Riboflavin metabolism in an organism or community that the file does not name
Subsystem of SRR9220240.asm1 (Gibbons-Lab/2021_microbiome_course_data), a genome-scale metabolic model of an organism or community that the file does not name. It holds 3 reactions and 7 genes.
The model file names no subsystems; reactions are grouped by the subsystem or pathway that their identifiers have in BiGG, VMH, KEGG or MetaCyc, so a group may be only a fragment of its pathway.

1. Acid phosphatase (FMN) (ACP1_FMN), EC 3.1.3.102, 3.1.3.2
   FMN C17H19N4O9P + H2O => Phosphate + Riboflavin C17H20N4O6  (cytosol)
   Genes: k141_1250_88 or k141_2020_100 or k141_215_19 or k141_629_43

2. GTP cyclohydrolase II (GTPCII)
   GTP + 3 H2O => 2 5 Diamino 6 hydroxy 4 5 phosphoribosylamino pyrimidine + Formate + 2 H+ + Diphosphate  (cytosol)
   Genes: k141_1250_435 or k141_345_114

3. Diaminohydroxyphosphoribosylaminopyrimidine deaminase (DHPPDA)
   2 5 Diamino 6 hydroxy 4 5 phosphoribosylamino pyrimidine + H2O + H+ => 5-Amino-6-(5'-phosphoribosylamino)uracil + Ammonium  (cytosol)
   Genes: k141_2020_134